Fatty acid oxidation in Homo sapiens (part 2 of 3)
Subsystem of blankName (saracardoso/Metabolic_Models), a genome-scale metabolic model of Homo sapiens. It holds 455 reactions and 65 genes.

reaction | equation | compartment | EC | gene rule | PMID
MAR00874: Beta Oxidation of Fatty Acid | CoA + dihomo-gamma-linolenoyl-CoA + FAD + H2O + NAD+ -> acetyl-CoA + FADH2 + gamma-linolenoyl-CoA + H+ + NADH | mitochondria | 4.2.1.74 | ACADM or ACADS | - Closed in the default model.
MAR00799: Beta Oxidation of Fatty Acid | 5 CoA + gamma-linolenoyl-CoA + 5 H2O + 5 NAD+ + 2 O2 -> 5 acetyl-CoA + 5 H+ + 2 H2O2 + 5 NADH + octanoyl-CoA | mitochondria | 4.2.1.74 | ACADM or ACADS | - Closed in the default model.
MAR05358: Fatty Acid Beta Oxidation (C18:3->C16:3), Mitochondrial | CoA + FAD + gamma-linolenoyl-CoA + H2O + NAD+ -> acetyl-CoA + FADH2 + H+ + NADH + 4,7,10-Hexadecatrienoyl Coenzyme A | mitochondria | - | ACADVL and HADHA and HADHB | 20195903, 20490924, 17143551
MAR05195: Fatty Acid Beta Oxidation (C16:3->C16:4), Mitochondrial | FAD + 4,7,10-Hexadecatrienoyl Coenzyme A -> FADH2 + 2,4,7,10-Hexadecatetraenoyl Coenzyme A | mitochondria | - | ACADVL | 17374501
MAR05302: Fatty Acid Beta Oxidation (C16:4->C16:3), Mitochondrial | H+ + NADPH + 2,4,7,10-Hexadecatetraenoyl Coenzyme A -> NADP+ + 3,7,10-Hexadecatrienoyl Coenzyme A | mitochondria | - | DECR1 | 7818482
MAR05229: Isomerization (C16:3), Mitochondrial | 3,7,10-Hexadecatrienoyl Coenzyme A -> 2,7,10-Hexadecatrienoyl Coenzyme A | mitochondria | - | ECI1 | 15351645
MAR05208: Fatty Acid Beta Oxidation (C16:3->C14:2), Mitochondrial | CoA + H2O + NAD+ + 2,7,10-Hexadecatrienoyl Coenzyme A -> acetyl-CoA + H+ + NADH + 5,8-Tetradecadienoyl Coenzyme A | mitochondria | - | HADHA and HADHB | 20195903, 20490924, 17143551
MAR05123: Fatty Acid Beta Oxidation (C14:2->C12:2), Mitochondrial | CoA + FAD + H2O + NAD+ + 5,8-Tetradecadienoyl Coenzyme A -> acetyl-CoA + FADH2 + H+ + NADH + 3,6-Dodecadienoyl Coenzyme A | mitochondria | - | ACADVL and HADHA and HADHB | 20195903, 20490924, 17143551
MAR05075: Isomerization (C12:2), Mitochondrial | 3,6-Dodecadienoyl Coenzyme A -> 2,6-Dodecadienoyl Coenzyme A | mitochondria | - | ECI1 | 15351645
MAR05072: Fatty Acid Beta Oxidation (C12:2->C10:1), Mitochondrial | CoA + H2O + NAD+ + 2,6-Dodecadienoyl Coenzyme A -> 4-cis-decenoyl-CoA + acetyl-CoA + H+ + NADH | mitochondria | - | ECHS1 and HADH and ACAA2 | 20195903, 20490924, 17143551
MAR04003: Acyl Coenzyme A Oxidase | 4-cis-decenoyl-CoA + O2 -> 2-trans-4-cis-decadienoyl-CoA + H2O2 | mitochondria | 1.3.3.6 | ACOX1 | 11356164, 7775433
MAR04970: Reduction (C10:2->C10:1), Mitochondrial | 2-trans-4-cis-decadienoyl-CoA + H+ + NADPH -> NADP+ + trans-3-decenoyl-CoA | mitochondria | - | DECR1 | 7818482
MAR00922: Beta Oxidation Fatty Acid | (8Z,11Z,14Z,17Z)-eicosatetraenoyl-CoA + CoA + FAD + H2O + NAD+ -> (6Z,9Z,12Z,15Z)-octadecatetraenoyl-CoA + acetyl-CoA + FADH2 + H+ + NADH | mitochondria | 4.2.1.74 | ACADM or ACADS | - Closed in the default model.
MAR00818: Beta Oxidation of Fatty Acid | (6Z,9Z,12Z,15Z)-octadecatetraenoyl-CoA + 5 CoA + FAD + 5 H2O + 5 NAD+ -> 5 acetyl-CoA + FADH2 + 5 H+ + 5 NADH + octanoyl-CoA | mitochondria | 4.2.1.74 | ACADM or ACADS | - Closed in the default model.
MAR05365: Fatty Acid Beta Oxidation (C18:4->C16:4), Mitochondrial | (6Z,9Z,12Z,15Z)-octadecatetraenoyl-CoA + CoA + FAD + H2O + NAD+ -> acetyl-CoA + FADH2 + H+ + NADH + 4,7,10,13-Hexadecatetraenoyl Coenzyme A | mitochondria | - | ACADVL and HADHA and HADHB | 20195903, 20490924, 17143551
MAR05298: Fatty Acid Beta Oxidation (C16:4->C16:5), Mitochondrial | FAD + 4,7,10,13-Hexadecatetraenoyl Coenzyme A -> FADH2 + 2,4,7,10,13-Hexadecapentaenoyl Coenzyme A | mitochondria | - | ACADVL | 17374501
MAR05312: Fatty Acid Beta Oxidation (C16:5->C16:4), Mitochondrial | H+ + NADPH + 2,4,7,10,13-Hexadecapentaenoyl Coenzyme A -> NADP+ + 3,7,10,13-Hexadecatetraenoyl Coenzyme A | mitochondria | - | DECR1 | 7818482
MAR05306: Isomerization (C16:4), Mitochondrial | 3,7,10,13-Hexadecatetraenoyl Coenzyme A -> 2,7,10,13-Hexadecatetraenoyl Coenzyme A | mitochondria | - | ECI1 | 15351645
MAR05242: Fatty Acid Beta Oxidation (C16:4->C14:3), Mitochondrial | CoA + H2O + NAD+ + 2,7,10,13-Hexadecatetraenoyl Coenzyme A -> acetyl-CoA + H+ + NADH + 5,8,11-Tetradecatrienoyl Coenzyme A | mitochondria | - | HADHA and HADHB | 20195903, 20490924, 17143551
MAR00930: Beta Oxidation of Long Chain Fatty Acid | (7Z,10Z,13Z,16Z)-docosatetraenoyl-CoA + CoA + FAD + H2O + NAD+ -> acetyl-CoA + arachidonyl-CoA + FADH2 + H+ + NADH | mitochondria | 4.2.1.74 | ACADM or ACADS | - Closed in the default model.
MAR00916: Beta Oxidation of Long Chain Fatty Acid | arachidonyl-CoA + 9 CoA + 5 FAD + 9 H2O + 9 NAD+ -> 10 acetyl-CoA + 5 FADH2 + 9 H+ + 9 NADH | mitochondria | 1.3.99.3 | ACADM or ACADS | 2565344, 3035565 Closed in the default model.
MAR00965: Beta Oxidation of Long Chain Fatty Acid | (4Z,7Z,10Z,13Z,16Z)-docosapentaenoyl-CoA + CoA + H2O + NAD+ + O2 -> (5Z,8Z,11Z,14Z,17Z)-eicosapentaenoyl-CoA + acetyl-CoA + H+ + H2O2 + NADH | mitochondria | 4.2.1.74 | ACADM or ACADS | - Closed in the default model.
MAR00923: Beta Oxidation of Fatty Acid | (5Z,8Z,11Z,14Z,17Z)-eicosapentaenoyl-CoA + CoA + H2O + NAD+ -> (6Z,9Z,12Z,15Z)-octadecatetraenoyl-CoA + acetyl-CoA + H+ + NADH | mitochondria | 4.2.1.74 | ACADM or ACADS | - Closed in the default model.
MAR00970: Beta Oxidation of Long Chain Fatty Acid | (4Z,7Z,10Z,13Z,16Z,19Z)-docosahexaenoyl-CoA + CoA + H2O + NAD+ -> (5Z,8Z,11Z,14Z,17Z)-eicosapentaenoyl-CoA + acetyl-CoA + H+ + NADH | mitochondria | 4.2.1.74 | ACADM or ACADS | 2565344, 3035565 Closed in the default model.
MAR00975: Beta Oxidation of Long Chain Fatty Acid | (15Z)-tetracosenoyl-CoA + 3 CoA + 3 H2O + 3 NAD+ + 3 O2 -> 3 acetyl-CoA + 3 H+ + 3 H2O2 + 3 NADH + oleoyl-CoA | peroxisome | 4.2.1.74 | (ACAA1 and HSD17B4 and ACOX1) or (ACAA1 and EHHADH and ACOX1) | - Closed in the default model.
MAR03483: Acetyl Coenzyme A C-Acyltransferase | 3-oxo-all-cis-6,9,12,15,18-tetracosapentaenoyl-CoA + CoA + 2 H+ <-> acetyl-CoA + (7Z,10Z,13Z,16Z)-docosatetraenoyl-CoA | peroxisome | 2.3.1.16 | ACAA1 | 11734209
MAR00952: Beta Oxidation of Long Chain Fatty Acid | CoA + H2O + NAD+ + O2 + (7Z,10Z,13Z,16Z)-docosatetraenoyl-CoA -> acetyl-CoA + arachidonyl-CoA + H+ + H2O2 + NADH | peroxisome | 4.2.1.74 | (ACAA1 and HSD17B4 and ACOX1) or (ACAA1 and EHHADH and ACOX1) | - Closed in the default model.
MAR02123: Palmitoyl Coenzyme A:L-Carnitine O-Palmitoyltransferase | arachidonyl-CoA + L-carnitine -> CoA + arachidonyl-carnitine | peroxisome | 2.3.1.21 | CPT1A and CPT2 | 1735445, 1988962, 2355017, 6361812, 7892212
MAR00977: Beta Oxidation of Long Chain Fatty Acid | (9Z,12Z,15Z,18Z)-tetracosatetraenoyl-CoA + CoA + H2O + NAD+ + O2 -> acetyl-CoA + H+ + H2O2 + NADH + (7Z,10Z,13Z,16Z)-docosatetraenoyl-CoA | peroxisome | 4.2.1.74 | (ACAA1 and HSD17B4 and ACOX1) or (ACAA1 and EHHADH and ACOX1) | - Closed in the default model.
MAR00978: Beta Oxidation of Long Chain Fatty Acid | (9Z,12Z,15Z,18Z,21Z)-tetracosapentaenoyl-CoA + CoA + H2O + NAD+ + O2 -> acetyl-CoA + H+ + H2O2 + NADH + (7Z,10Z,13Z,16Z,19Z)-docosapentaenoyl-CoA | peroxisome | 4.2.1.74 | (ACAA1 and HSD17B4 and ACOX1) or (ACAA1 and EHHADH and ACOX1) | - Closed in the default model.
MAR00982: Beta Oxidation of Long Chain Fatty Acid | (6Z,9Z,12Z,15Z,18Z)-tetracosapentaenoyl-CoA + CoA + H2O + NAD+ + O2 -> (4Z,7Z,10Z,13Z,16Z)-docosapentaenoyl-CoA + acetyl-CoA + H+ + H2O2 + NADH | peroxisome | 4.2.1.74 | (ACAA1 and HSD17B4 and ACOX1) or (ACAA1 and EHHADH and ACOX1) | - Closed in the default model.
MAR00968: Beta Oxidation of Long Chain Fatty Acid | (4Z,7Z,10Z,13Z,16Z)-docosapentaenoyl-CoA + CoA + H2O + NAD+ + O2 -> acetyl-CoA + H+ + H2O2 + NADH + (5Z,8Z,11Z,14Z,17Z)-eicosapentaenoyl-CoA | peroxisome | 4.2.1.74 | (ACAA1 and HSD17B4 and ACOX1) or (ACAA1 and EHHADH and ACOX1) | - Closed in the default model.
MAR00927: Beta Oxidation of Long Chain Fatty Acid | CoA + H2O + NAD+ + (5Z,8Z,11Z,14Z,17Z)-eicosapentaenoyl-CoA -> acetyl-CoA + H+ + NADH + (6Z,9Z,12Z,15Z)-octadecatetraenoyl-CoA | peroxisome | 4.2.1.74 | (ACAA1 and EHHADH and ACOX1) or (ACAA1 and HSD17B4 and ACOX1) | - Closed in the default model.
MAR00833: Beta Oxidation of Long Chain Fatty Acid | 5 CoA + 5 H2O + 5 NAD+ + O2 + (6Z,9Z,12Z,15Z)-octadecatetraenoyl-CoA -> 5 acetyl-CoA + 5 H+ + H2O2 + 5 NADH + octanoyl-CoA | peroxisome | 4.2.1.74 | (ACAA1 and HSD17B4 and ACOX1) or (ACAA1 and EHHADH and ACOX1) | - Closed in the default model.
MAR06344: Fatty Acid Beta Oxidation (C8->C6), Peroxisomal | CoA + H2O + NAD+ + O2 + octanoyl-CoA -> acetyl-CoA + H+ + H2O2 + hexanoyl-CoA + NADH | peroxisome | - | ACAA1 and EHHADH and HSD17B4 and ACOX1 | 11411544
MAR06284: Fatty Acid Beta Oxidation (C6->C4), Peroxisomal | CoA + H2O + hexanoyl-CoA + NAD+ + O2 -> acetyl-CoA + butyryl-CoA + H+ + H2O2 + NADH | peroxisome | - | ACAA1 and EHHADH and HSD17B4 and ACOX1 | 11356164
MAR10377: Acylcoa Hydrolase, Peroxisome | H2O + hexanoyl-CoA -> CoA + H+ + Hexanoate (N-C6:0) | peroxisome | - | - | - Closed in the default model.
MAR05366: Fatty Acid Beta Oxidation (C18:4->C16:4), Peroxisomal | CoA + H2O + NAD+ + O2 + (6Z,9Z,12Z,15Z)-octadecatetraenoyl-CoA -> acetyl-CoA + H+ + H2O2 + NADH + 4,7,10,13-Hexadecatetraenoyl Coenzyme A | peroxisome | - | ACAA1 and EHHADH and HSD17B4 and ACOX1 | 20558530
MAR05300: Fatty Acid Beta Oxidation (C16:4->C16:5), Peroxisomal | O2 + 4,7,10,13-Hexadecatetraenoyl Coenzyme A -> H2O2 + 2,4,7,10,13-Hexadecapentaenoyl Coenzyme A | peroxisome | - | ACOX1 | 18536048, 17458872
MAR05321: Fatty Acid Beta Oxidation (C16:5->C16:4), Peroxisomal | H+ + NADPH + 2,4,7,10,13-Hexadecapentaenoyl Coenzyme A -> NADP+ + 3,7,10,13-Hexadecatetraenoyl Coenzyme A | peroxisome | - | DECR2 | 11514237
MAR05309: Isomerization (C16:4), Peroxisomal | 3,7,10,13-Hexadecatetraenoyl Coenzyme A -> 2,7,10,13-Hexadecatetraenoyl Coenzyme A | peroxisome | - | EHHADH or ECI2 | 1495956, 2303409, 10419495, 3582650
MAR05256: Fatty Acid Beta Oxidation (C16:4->C14:3), Peroxisomal | CoA + H2O + NAD+ + 2,7,10,13-Hexadecatetraenoyl Coenzyme A -> acetyl-CoA + H+ + NADH + 5,8,11-Tetradecatrienoyl Coenzyme A | peroxisome | - | ACAA1 and EHHADH and HSD17B4 | 7876265, 20558530
MAR05178: Fatty Acid Beta Oxidation (C14:3->C12:3), Peroxisomal | CoA + H2O + NAD+ + O2 + 5,8,11-Tetradecatrienoyl Coenzyme A -> acetyl-CoA + H+ + H2O2 + NADH + 3,6,9-Dodecatrienoyl Coenzyme A | peroxisome | - | ACAA1 and EHHADH and HSD17B4 and ACOX1 | 20558530
MAR05093: Isomerization (C12:3), Peroxisomal | 3,6,9-Dodecatrienoyl Coenzyme A -> 2,6,9-Dodecatrienoyl Coenzyme A | peroxisome | - | EHHADH or ECI2 | 1495956, 2303409, 10419495, 3582650
MAR05086: Fatty Acid Beta Oxidation (C12:3->C10:2), Peroxisomal | CoA + H2O + NAD+ + 2,6,9-Dodecatrienoyl Coenzyme A -> acetyl-CoA + H+ + NADH + 4,7-Decadienoyl Coenzyme A | peroxisome | - | ACAA1 and EHHADH and HSD17B4 | 20558530, 20064629
MAR04981: Fatty Acid Beta Oxidation (C10:2->C10:3), Peroxisomal | O2 + 4,7-Decadienoyl Coenzyme A -> H2O2 + 2,4,7-Decatrienoyl Coenzyme A | peroxisome | - | ACOX1 | 18536048, 17458872
MAR05017: Fatty Acid Beta Oxidation (C10:3->C10:2), Peroxisomal | H+ + NADPH + 2,4,7-Decatrienoyl Coenzyme A -> NADP+ + 3,7-Decadienoyl Coenzyme A | peroxisome | - | DECR2 | 11514237
MAR04991: Isomerization (C10:2), Peroxisomal | 3,7-Decadienoyl Coenzyme A -> 2,7-Decadienoyl Coenzyme A | peroxisome | - | EHHADH or ECI2 | 1495956, 2303409, 10419495, 3582650
MAR04987: Fatty Acid Beta Oxidation (C10:2->C8:1), Peroxisomal | CoA + H2O + NAD+ + 2,7-Decadienoyl Coenzyme A -> acetyl-CoA + H+ + NADH + 5-Octenoyl Coenzyme A | peroxisome | - | ACAA1 and EHHADH and HSD17B4 | 20558530
MAR06322: Fatty Acid Beta Oxidation (C8:1->C6:1), Peroxisomal | CoA + H2O + NAD+ + O2 + 5-Octenoyl Coenzyme A -> acetyl-CoA + H+ + H2O2 + NADH + 3-Hexenoyl Coenzyme A | peroxisome | - | ACAA1 and EHHADH and HSD17B4 and ACOX1 | 20558530
MAR06282: Isomerization (C6:1), Peroxisomal | 3-Hexenoyl Coenzyme A -> (2E)-hexenoyl-CoA | peroxisome | - | EHHADH or ECI2 | 1495956, 2303409, 10419495, 3582650
MAR06280: Fatty Acid Beta Oxidation (C6:1->C4:0), Peroxisomal | (2E)-hexenoyl-CoA + CoA + H2O + NAD+ -> acetyl-CoA + butyryl-CoA + H+ + NADH | peroxisome | - | ACAA1 and EHHADH and HSD17B4 | 20064629
MAR05382: Fatty Acid Beta Oxidation (C22:5->C22:6), Peroxisomal | (4Z,7Z,10Z,13Z,16Z)-docosapentaenoyl-CoA + O2 -> H2O2 + 2,4,7,10,13,16-Docosahexenoyl Coenzyme A | peroxisome | - | ACOX1 | 18536048, 17458872
MAR05405: Fatty Acid Beta Oxidation (C22:6->C22:5), Peroxisomal | H+ + NADPH + 2,4,7,10,13,16-Docosahexenoyl Coenzyme A -> NADP+ + 3,7,10,13,16-Docosapentenoyl Coenzyme A | peroxisome | - | DECR2 | 11514237
MAR05402: Isomerization (C22:5), Peroxisomal | 3,7,10,13,16-Docosapentenoyl Coenzyme A -> 2,7,10,13,16-Docosapentenoyl Coenzyme A | peroxisome | - | EHHADH or ECI2 | 1495956, 2303409, 10419495, 3582650
MAR05379: Fatty Acid Beta Oxidation (C22:5->C20:4), Peroxisomal | CoA + H2O + NAD+ + 2,7,10,13,16-Docosapentenoyl Coenzyme A -> acetyl-CoA + H+ + NADH + 5,8,11,14-Eicosatetraenoyl Coenzyme A | peroxisome | - | ACAA1 and EHHADH and HSD17B4 | 20064629
MAR05374: Fatty Acid Beta Oxidation (C20:4->C20:5), Peroxisomal | O2 + 5,8,11,14-Eicosatetraenoyl Coenzyme A -> H2O2 + 2,5,8,11,14-Eicosapentaenoyl Coenzyme A | peroxisome | - | ACOX1 | 18536048, 17458872
MAR05375: Fatty Acid Beta Oxidation (C20:5->C18:4), Peroxisomal | CoA + H2O + NAD+ + 2,5,8,11,14-Eicosapentaenoyl Coenzyme A -> acetyl-CoA + H+ + NADH + 3,6,9,12-Octadecatetraenoyl Coenzyme A | peroxisome | - | ACAA1 and EHHADH and HSD17B4 | 20064629
MAR05368: Isomerization (C18:4), Peroxisomal | 3,6,9,12-Octadecatetraenoyl Coenzyme A -> 2,6,9,12-Octadecatetraenoyl Coenzyme A | peroxisome | - | EHHADH or ECI2 | 1495956, 2303409, 10419495, 3582650
MAR05364: Fatty Acid Beta Oxidation (C18:4->C16:3), Peroxisomal | CoA + H2O + NAD+ + 2,6,9,12-Octadecatetraenoyl Coenzyme A -> acetyl-CoA + H+ + NADH + 4,7,10-Hexadecatrienoyl Coenzyme A | peroxisome | - | ACAA1 and EHHADH and HSD17B4 | 20064629
MAR05196: Fatty Acid Beta Oxidation (C16:3->C16:4), Peroxisomal | O2 + 4,7,10-Hexadecatrienoyl Coenzyme A -> H2O2 + 2,4,7,10-Hexadecatetraenoyl Coenzyme A | peroxisome | - | ACOX1 | 18536048, 17458872
MAR05293: Fatty Acid Beta Oxidation (C16:4->C16:3), Peroxisomal | H+ + NADPH + 2,4,7,10-Hexadecatetraenoyl Coenzyme A -> NADP+ + 3,7,10-Hexadecatrienoyl Coenzyme A | peroxisome | - | DECR2 | 11514237
MAR05235: Isomerization (C16:3), Peroxisomal | 3,7,10-Hexadecatrienoyl Coenzyme A -> 2,7,10-Hexadecatrienoyl Coenzyme A | peroxisome | - | EHHADH or ECI2 | 1495956, 2303409, 10419495, 3582650
MAR05193: Fatty Acid Beta Oxidation (C16:3->C14:2), Peroxisomal | CoA + H2O + NAD+ + 2,7,10-Hexadecatrienoyl Coenzyme A -> acetyl-CoA + H+ + NADH + 5,8-Tetradecadienoyl Coenzyme A | peroxisome | - | ACAA1 and EHHADH and HSD17B4 | 20558530
MAR05175: Fatty Acid Beta Oxidation (C14:2->C12:2), Peroxisomal | CoA + H2O + NAD+ + O2 + 5,8-Tetradecadienoyl Coenzyme A -> acetyl-CoA + H+ + H2O2 + NADH + 3,6-Dodecadienoyl Coenzyme A | peroxisome | - | ACAA1 and EHHADH and HSD17B4 and ACOX1 | 20558530
MAR05081: Isomerization (C12:2), Peroxisomal | 3,6-Dodecadienoyl Coenzyme A -> 2,6-Dodecadienoyl Coenzyme A | peroxisome | - | EHHADH or ECI2 | 1495956, 2303409, 10419495, 3582650
MAR06483: Fatty Acid Beta Oxidation (C12:2->C10:1), Peroxisomal | CoA + H2O + NAD+ + 2,6-Dodecadienoyl Coenzyme A -> 4-cis-decenoyl-CoA + acetyl-CoA + H+ + NADH | peroxisome | - | ACAA1 and EHHADH and HSD17B4 | 20558530
MAR02818: RE1519X | 4-cis-decenoyl-CoA + FAD -> 2-trans-4-cis-decadienoyl-CoA + FADH2 | peroxisome | 1.3.99.13 | ACOX3 or ACOX1 | 10407780, 11356167, 8973539 Closed in the default model.
MAR04974: Fatty Acid Beta Oxidation (C10:2->C10:1), Peroxisomal | 2-trans-4-cis-decadienoyl-CoA + H+ + NADPH -> NADP+ + trans-3-decenoyl-CoA | peroxisome | - | DECR2 | 11514237 Closed in the default model.
MAR04966: Fatty Acid Beta Oxidation (C10:1->C10:2), Peroxisomal | 4-cis-decenoyl-CoA + O2 -> 2-trans-4-cis-decadienoyl-CoA + H2O2 | peroxisome | - | ACOX1 | 18536048, 17458872
MAR01001: Beta Oxidation of Long Chain Fatty Acid | (6Z,9Z,12Z,15Z,18Z,21Z)-tetracosahexaenoyl-CoA + CoA + H2O + NAD+ + O2 -> (4Z,7Z,10Z,13Z,16Z,19Z)-docosahexaenoyl-CoA + acetyl-CoA + H+ + H2O2 + NADH | peroxisome | 4.2.1.74 | (ACAA1 and HSD17B4 and ACOX1) or (ACAA1 and EHHADH and ACOX1) | - Closed in the default model.
MAR00972: Beta Oxidation of Long Chain Fatty Acid | (4Z,7Z,10Z,13Z,16Z,19Z)-docosahexaenoyl-CoA + CoA + H2O + NAD+ -> acetyl-CoA + H+ + NADH + (5Z,8Z,11Z,14Z,17Z)-eicosapentaenoyl-CoA | peroxisome | 4.2.1.74 | (ACAA1 and HSD17B4 and ACOX1) or (ACAA1 and EHHADH and ACOX1) | - Closed in the default model.
MAR01005: Beta Oxidation of Long Chain Fatty Acid | CoA + H2O + hexacosanoyl-CoA + NAD+ + O2 -> acetyl-CoA + H+ + H2O2 + NADH + tetracosanoyl-CoA | peroxisome | 4.2.1.74 | (ACAA1 and HSD17B4 and ACOX1) or (ACAA1 and EHHADH and ACOX1) | - Closed in the default model.
MAR00974: Beta Oxidation of Long Chain Fatty Acid | 2 CoA + 2 H2O + 2 NAD+ + 2 O2 + tetracosanoyl-CoA -> 2 acetyl-CoA + eicosanoyl-CoA + 2 H+ + 2 H2O2 + 2 NADH | peroxisome | 4.2.1.74 | (ACAA1 and HSD17B4 and ACOX1) or (ACAA1 and EHHADH and ACOX1) | - Closed in the default model.
MAR00872: Beta Oxidation of Long Chain Fatty Acid | CoA + eicosanoyl-CoA + H2O + NAD+ + O2 -> acetyl-CoA + H+ + H2O2 + NADH + stearoyl-CoA | peroxisome | 4.2.1.74 | (ACAA1 and HSD17B4 and ACOX1) or (ACAA1 and EHHADH and ACOX1) | - Closed in the default model.
MAR00777: Beta Oxidation of Long Chain Fatty Acid | CoA + H2O + NAD+ + O2 + stearoyl-CoA -> acetyl-CoA + H+ + H2O2 + NADH + palmitoyl-CoA | peroxisome | 2.3.1.16 | (ACAA1 and HSD17B4 and ACOX1) or (ACAA1 and EHHADH and ACOX1) | - Closed in the default model.
MAR00759: Beta Oxidation of Long Chain Fatty Acid | 4 CoA + 4 H2O + 4 NAD+ + 4 O2 + palmitoyl-CoA -> 4 acetyl-CoA + 4 H+ + 4 H2O2 + 4 NADH + octanoyl-CoA | peroxisome | 4.2.1.74 | (ACAA1 and HSD17B4 and ACOX1) or (ACAA1 and EHHADH and ACOX1) | - Closed in the default model.
MAR02121: Palmitoyl Coenzyme A:L-Carnitine O-Palmitoyltransferase | L-carnitine + palmitoyl-CoA <-> CoA + L-palmitoylcarnitine | peroxisome | 2.3.1.21 | CPT1A and CPT2 | 1735445, 1988962, 2355017, 6361812, 7892212
MAR05327: Fatty Acid Beta Oxidation (C16->C14), Peroxisomal | CoA + H2O + NAD+ + O2 + palmitoyl-CoA -> acetyl-CoA + H+ + H2O2 + myristoyl-CoA + NADH | peroxisome | - | ACAA1 and EHHADH and HSD17B4 and ACOX1 | 11411544, 7876265
MAR05180: Fatty Acid Beta Oxidation (C14->C12), Peroxisomal | CoA + H2O + myristoyl-CoA + NAD+ + O2 -> acetyl-CoA + H+ + H2O2 + lauroyl-CoA + NADH | peroxisome | - | ACAA1 and EHHADH and HSD17B4 and ACOX1 | 11411544
MAR05097: Fatty Acid Beta Oxidation (C12->C10), Peroxisomal | CoA + H2O + lauroyl-CoA + NAD+ + O2 -> acetyl-CoA + decanoyl-CoA + H+ + H2O2 + NADH | peroxisome | - | ACAA1 and EHHADH and HSD17B4 and ACOX1 | 11411544
MAR05025: Fatty Acid Beta Oxidation (C10->C8), Peroxisomal | CoA + decanoyl-CoA + H2O + NAD+ + O2 -> acetyl-CoA + H+ + H2O2 + NADH + octanoyl-CoA | peroxisome | - | ACAA1 and EHHADH and HSD17B4 and ACOX1 | 11411544
MAR05431: Fatty Acid Beta Oxidation (C24->C22), Peroxisomal | CoA + H2O + NAD+ + O2 + tetracosanoyl-CoA -> acetyl-CoA + docosanoyl-CoA + H+ + H2O2 + NADH | peroxisome | - | ACAA1 and EHHADH and HSD17B4 and ACOX1 | 2117919
MAR05421: Fatty Acid Beta Oxidation (C22->C20), Peroxisomal | CoA + docosanoyl-CoA + H2O + NAD+ + O2 -> acetyl-CoA + eicosanoyl-CoA + H+ + H2O2 + NADH | peroxisome | - | ACAA1 and EHHADH and HSD17B4 and ACOX1 | 11124748
MAR01452: Heptadecanoate Transport into the Mitochondria | heptadecanoylcarnitine [cytosol] -> heptadecanoylcarnitine [mitochondria] | several | 1.1.1.88 | SLC25A20 | 14598172 Closed in the default model.
MAR01475: Lecithin-Cholesterol Acyltransferase | cholesterol + PC-LD pool -> cholesterol-ester pool + 2-lysolecithin pool | extracellular | 2.3.1.43 | LCAT | 11435418, 11966470
MAR01486: Transport into the Mitochondria (Carnitine) | (6Z,9Z)-octadecadienoylcarnitine [cytosol] -> (6Z,9Z)-octadecadienoylcarnitine [mitochondria] | several | 4.4.1.5 | SLC25A20 | - Closed in the default model.
MAR01487: Transport into the Mitochondria (Carnitine) | linoleic-carnitine [cytosol] -> linoleic-carnitine [mitochondria] | several | - | SLC25A20 | - Closed in the default model.
MAR01492: Transport into the Mitochondria (Carnitine) | gamma-linolenoylcarnitine [cytosol] -> gamma-linolenoylcarnitine [mitochondria] | several | - | SLC25A20 | - Closed in the default model.
MAR01587: Transport into the Cytosol from Peroxisome (Carnitine) | O-propanoylcarnitine [peroxisome] -> O-propanoylcarnitine [cytosol] | several | - | - | 7654220 Closed in the default model.
MAR01588: Transport into the Mitochondria from Cytosol (Carnitine) | O-propanoylcarnitine [cytosol] <-> O-propanoylcarnitine [mitochondria] | several | - | SLC25A20 | 7654220
MAR01671: Pentadecanoate Transport into the Mitochondria | pentadecanoylcarnitine [cytosol] -> pentadecanoylcarnitine [mitochondria] | several | 4.2.1.17 | SLC25A20 | 14598172 Closed in the default model.
MAR01721: Transport into the Mitochondria (Carnitine) | (6Z,9Z,12Z,15Z)-octadecatetraenoylcarnitine [cytosol] -> (6Z,9Z,12Z,15Z)-octadecatetraenoylcarnitine [mitochondria] | several | 2.4.99.7 | SLC25A20 | - Closed in the default model.
MAR01755: Transport into the Mitochondria (Carnitine) | (9Z,12Z,15Z,18Z,21Z)-tetracosapentaenoylcarnitine [cytosol] -> (9Z,12Z,15Z,18Z,21Z)-tetracosapentaenoylcarnitine [mitochondria] | several | - | SLC25A20 | - Closed in the default model.
MAR01736: Carnitine Transferase | CoA + (9Z,12Z,15Z,18Z,21Z)-tetracosapentaenoylcarnitine -> L-carnitine + (9Z,12Z,15Z,18Z,21Z)-tetracosapentaenoyl-CoA | mitochondria | - | CPT2 | - Closed in the default model.
MAR01763: Transport into the Mitochondria (Carnitine) | (6Z,9Z,12Z,15Z,18Z)-tetracosapentaenoylcarnitine [cytosol] -> (6Z,9Z,12Z,15Z,18Z)-tetracosapentaenoylcarnitine [mitochondria] | several | 3.6.1.15 | SLC25A20 | - Closed in the default model.
MAR01757: Carnitine Transferase | CoA + (6Z,9Z,12Z,15Z,18Z)-tetracosapentaenoylcarnitine -> L-carnitine + (6Z,9Z,12Z,15Z,18Z)-tetracosapentaenoyl-CoA | mitochondria | - | CPT2 | - Closed in the default model.
MAR01775: Transport into the Mitochondria (Carnitine) | (9Z,12Z,15Z,18Z)-tetracosatetraenoylcarnitine [cytosol] -> (9Z,12Z,15Z,18Z)-tetracosatetraenoylcarnitine [mitochondria] | several | - | SLC25A20 | - Closed in the default model.
MAR01773: Carnitine Transferase | CoA + (9Z,12Z,15Z,18Z)-tetracosatetraenoylcarnitine -> L-carnitine + (9Z,12Z,15Z,18Z)-tetracosatetraenoyl-CoA | mitochondria | 3.6.1.15 | CPT2 | - Closed in the default model.
MAR01799: Transport into the Mitochondria (Carnitine) | (5Z,8Z,11Z,14Z,17Z)-eicosapentaenoylcarnitine [cytosol] -> (5Z,8Z,11Z,14Z,17Z)-eicosapentaenoylcarnitine [mitochondria] | several | 1.11.1.7 | SLC25A20 | - Closed in the default model.
MAR01814: Transport into the Mitochondria (Carnitine) | tetradecenoylcarnitine(5) [cytosol] -> tetradecenoylcarnitine(5) [mitochondria] | several | 2.7.1.28 | SLC25A20 | - Closed in the default model.
MAR02122: Palmitoyl Coenzyme A:L-Carnitine O-Palmitoyltransferase | L-carnitine + linoleoyl-CoA -> CoA + linoleic-carnitine | peroxisome | 2.3.1.21 | CPT1A and CPT2 | 1735445, 1988962, 2355017, 6361812, 7892212
MAR02310: Long-Chain-Fatty-Acid---Coa Ligase | ATP + CoA + palmitolate -> AMP + PPi + (2E)-hexadecenoyl-CoA | endoplasmic reticulum | 6.2.1.3 | ACSL4 or ACSL3 or ACSBG2 or SLC27A2 or ACSL1 or ACSL6 or ACSL5 | 8584017
MAR02312: Long-Chain-Fatty-Acid---Coa Ligase | ATP + CoA + palmitolate -> AMP + PPi + (2E)-hexadecenoyl-CoA | cytosol | 6.2.1.3 | ACSL4 or ACSL3 or ACSBG2 or SLC27A2 or ACSL1 or ACSL6 or ACSL5 | 8584017 Closed in the default model.
MAR02313: Long-Chain-Fatty-Acid---Coa Ligase | ATP + CoA + 8 H+ + stearidonic acid -> AMP + PPi + stearoyl-CoA | endoplasmic reticulum | 6.2.1.3 | ACSL4 or ACSL3 or ACSBG2 or SLC27A2 or ACSL1 or ACSL6 or ACSL5 | 8584017
MAR02314: Long-Chain-Fatty-Acid---Coa Ligase | ATP + CoA + linolenate -> AMP + gamma-linolenoyl-CoA + PPi | endoplasmic reticulum | 6.2.1.3 | ACSL4 or ACSL3 or ACSBG2 or SLC27A2 or ACSL1 or ACSL6 or ACSL5 | 8584017
MAR02381: Long-Chain-Acyl Coenzyme A Dehydrogenase | 3-oxooleoyl-CoA + CoA -> acetyl-CoA + palmitoleoyl-CoA | mitochondria | 2.3.1.86 | (HADHB and ACAA2) or (ACAA1 and HADHB) | -
MAR02804: RE1516X | FAD + linoleoyl-CoA -> FADH2 + trans,cis,cis-2,9,12-octadecatrienoyl-CoA | peroxisome | 1.3.99.13 | ACOX3 or ACOX1 | 10407780, 11356167, 8973539 Closed in the default model.
MAR02808: RE1517X | cis,cis-palmito-7,10-dienoyl-CoA + FAD -> FADH2 + trans,cis,cis-2,7,10-hexadecatrienoyl-CoA | peroxisome | 1.3.99.13 | ACOX3 or ACOX1 | 10407780, 11356167, 8973539 Closed in the default model.
MAR02810: RE1518X | cis,cis-myristo-5,8-dienoyl-CoA + FAD <-> FADH2 + trans-2-cis,cis-5,8-tetradecatrienoyl-CoA | peroxisome | 1.3.99.13 | ACOX3 or ACOX1 | 10407780, 11356167, 8973539
MAR03273: Long-Chain-Fatty-Acid- Coenzyme A Ligase | ATP + CoA + palmitolate -> AMP + palmitoleoyl-CoA + PPi | mitochondria | 6.2.1.3 | ACSL4 or ACSL3 or ACSL1 or ACSL6 or ACSL5 | 10479480, 9784915 Closed in the default model.
MAR03276: RE2913X | FAD + palmitoleoyl-CoA <-> FADH2 + trans,cis-hexadeca-2,9-dienoyl-CoA | peroxisome | 1.3.99.3 | ACOX3 or ACOX1 | 1047780, 11135616, 8973539
MAR03289: RE2914X | (7Z)-tetradecenoyl-CoA + FAD -> FADH2 + trans,cis-myristo-2,7-dienoyl-CoA | peroxisome | 1.3.99.3 | ACOX3 or ACOX1 | 1047780, 11135616, 8973539 Closed in the default model.
MAR03371: Acyl Coenzyme A Oxidase | cis,cis-myristo-5,8-dienoyl-CoA + O2 -> H2O2 + trans-2-cis,cis-5,8-tetradecatrienoyl-CoA | mitochondria | 1.3.3.6 | ACOX1 | 10407780, 7775433
MAR03374: Dodecenoyl Coenzyme A Isomerase | trans-2-cis,cis-5,8-tetradecatrienoyl-CoA <-> (3E,5Z,8Z)-Tetradecatrienoyl Coenzyme A | mitochondria | 5.3.3.8 | EHHADH or ECI1 or ECI2 | 10407780, 7775433
MAR03376: RE3000M | (3E,5Z,8Z)-Tetradecatrienoyl Coenzyme A <-> Trans-2-Cis,Cis-4,8-Tetradecatrienoyl Coenzyme A | mitochondria | 2.3.1.16 | ECH1 | 10407780, 7775433
MAR03377: 2,4-Dienoyl Coenzyme A Reductase (NADPH) | H+ + NADPH + Trans-2-Cis,Cis-4,8-Tetradecatrienoyl Coenzyme A <-> NADP+ + Trans-3-Cis-8-Tetradecadienoyl Coenzyme A | mitochondria | 1.3.1.34 | DECR1 | 10407780, 7775433
MAR03378: Dodecenoyl Coenzyme A Isomerase | Trans-2-Cis-8-Tetradecadienoyl Coenzyme A <-> Trans-3-Cis-8-Tetradecadienoyl Coenzyme A | mitochondria | 5.3.3.8 | EHHADH or ECI1 or ECI2 | 10407780, 7775433
MAR03379: Enoyl Coenzyme A Hydratase | H2O + Trans-2-Cis-8-Tetradecadienoyl Coenzyme A <-> (3S)-3-Hydroxy-Cis-8-Tetradecenoyl Coenzyme A | mitochondria | 4.2.1.17 | HADHA or EHHADH or ECHS1 or HADHB | 10407780, 7775433
MAR03380: 3-Hydroxyacyl Coenzyme A Dehydrogenase | NAD+ + (3S)-3-Hydroxy-Cis-8-Tetradecenoyl Coenzyme A <-> H+ + NADH + 3-Oxo-Cis-8-Tetradecenoyl Coenzyme A | mitochondria | 1.1.1.35 | HSD17B10 or EHHADH or HSD17B4 or HADH | 10407780, 7775433
MAR03389: Phytanate- Coenzyme A Ligase | ATP + CoA + phytanic acid -> AMP + PPi + 3(S)-Phytanoyl Coenzyme A | peroxisome | 6.2.1.24 | SLC27A2 | 11356164 Closed in the default model.
MAR03384: Phytanoyl Coenzyme A Dioxygenase | AKG + O2 + 3(S)-Phytanoyl Coenzyme A -> CO2 + succinate + 3(S)-2-Hydroxyphytanoyl Coenzyme A | peroxisome | 1.14.11.18 | PHYH | 8954107 Closed in the default model.
MAR03385: RE3072X | 3(S)-2-Hydroxyphytanoyl Coenzyme A -> 2(S)-pristanal + formyl-CoA | peroxisome | 1.2.1.3 | HACL1 | 10468558 Closed in the default model.
MAR03386: Long-Chain-Aldehyde Dehydrogenase | 2(S)-pristanal + H2O + NAD+ <-> 2 H+ + NADH + pristanic acid | peroxisome | 1.2.1.48 | - | 11356164, 9662422
MAR03387: Long-Chain-Fatty-Acid- Coenzyme A Ligase | ATP + CoA + pristanic acid <-> (2S)-pristanoyl-CoA + AMP + PPi | peroxisome | 6.2.1.3 | ACSL4 or ACSL3 or SLC27A2 or ACSL1 or ACSL6 or ACSL5 | 11060359, 11356164
MAR05183: Fatty Acid Activation (C15), Peroxisomal | ATP + CoA + pristanic acid -> AMP + PPi + Pristanoyl Coenzyme A | peroxisome | - | SLC27A2 | 11591435, 10198260 Closed in the default model.
MAR01600: Peroxisomal Lumped Long Chain Fatty Acid Oxidation | 3 CoA + 3 H2O + 3 NAD+ + 2 O2 + Pristanoyl Coenzyme A -> acetyl-CoA + 5 H+ + 2 H2O2 + 3 NADH + 2 propanoyl-CoA + 4,8-Dimethylnonanoyl Coenzyme A | peroxisome | 3.1.4.17 | ACAA1 and ACOX3 and EHHADH and HSD17B4 | 11591435, 12814641, 15599942, 1679347, 7487879, 8188243
MAR00139: Carnitine Dimethyl Nonanoyl Transferase, Revsible, Peroxisomal | L-carnitine + 4,8-Dimethylnonanoyl Coenzyme A <-> CoA + 4,8-dimethylnonanoylcarnitine | peroxisome | 2.3.1.7 | CROT or CRAT | 15464416, 7829107
MAR01674: Peroxisomal Acyl Coenzyme A Thioesterase | H2O + Pristanoyl Coenzyme A -> CoA + H+ + pristanic acid | peroxisome | - | ACOT2 | 10944470 Closed in the default model.
MAR05184: Fatty Acid Beta Oxidation (C15Br->C13Br), Peroxisomal | CoA + H2O + NAD+ + O2 + Pristanoyl Coenzyme A -> 4,8,12-trimethyltridecanoyl-CoA + H+ + H2O2 + NADH + propanoyl-CoA | peroxisome | - | ACAA1 and ACOX3 and EHHADH and HSD17B4 | 11591435
MAR05108: Fatty Acid Beta Oxidation (C13Br->C11Br), Peroxisomal | 4,8,12-trimethyltridecanoyl-CoA + CoA + H2O + NAD+ + O2 -> acetyl-CoA + H+ + H2O2 + NADH + 2,6,10-Trimethyl Undecanoyl Coenzyme A | peroxisome | - | ACAA1 and ACOX3 and EHHADH and HSD17B4 | 11591435
MAR05028: Fatty Acid Beta Oxidation (C11Br->C9Br), Peroxisomal | CoA + H2O + NAD+ + O2 + 2,6,10-Trimethyl Undecanoyl Coenzyme A -> H+ + H2O2 + NADH + propanoyl-CoA + 4,8-Dimethylnonanoyl Coenzyme A | peroxisome | - | ACAA1 and ACOX3 and EHHADH and HSD17B4 | 11591435
MAR03399: RE3110R | (6Z,9Z,12Z,15Z)-octadecatetraenoyl-CoA + H+ + malonyl-CoA -> CO2 + CoA + 3-keto-eicosa-8,11,14,17-all-cis-tetraenoyl-CoA | endoplasmic reticulum | 3.3.2.9 | ELOVL5 or ELOVL1 or ELOVL6 or ELOVL2 | 10970790 Closed in the default model.
MAR03401: RE3112R | H+ + NADPH + 3-keto-eicosa-8,11,14,17-all-cis-tetraenoyl-CoA -> NADP+ + 3(S)-hydroxy-all-cis-8,11,14,17-eicosatetraenoyl-CoA | endoplasmic reticulum | 3.1.3.59 | ELOVL1 | 10970790 Closed in the default model.
MAR03402: RE3113R | 3(S)-hydroxy-all-cis-8,11,14,17-eicosatetraenoyl-CoA -> H2O + eicosa-(2E,8Z,11Z,14Z,17Z)-pentaenoyl-CoA | endoplasmic reticulum | - | ELOVL1 | 10970790 Closed in the default model.
MAR03395: RE3106R | H+ + NADPH + eicosa-(2E,8Z,11Z,14Z,17Z)-pentaenoyl-CoA -> (8Z,11Z,14Z,17Z)-eicosatetraenoyl-CoA + NADP+ | endoplasmic reticulum | - | ELOVL1 | 10970790 Closed in the default model.
MAR03500: RE3170R | (8Z,11Z,14Z,17Z)-eicosatetraenoyl-CoA + H+ + malonyl-CoA -> CO2 + CoA + 3-oxo-docosa-10,13,16,19-all-cis-tetraenoyl-CoA | endoplasmic reticulum | - | ELOVL5 or ELOVL1 or ELOVL6 or ELOVL2 | 10970790 Closed in the default model.
MAR03502: RE3171R | H+ + NADPH + 3-oxo-docosa-10,13,16,19-all-cis-tetraenoyl-CoA -> NADP+ + 3(S)-hydroxy-docosa-10,13,16,19-all-cis-tetraenoyl-CoA | endoplasmic reticulum | 6.2.1.3 | ELOVL1 | 10970790 Closed in the default model.
MAR03504: RE3172R | 3(S)-hydroxy-docosa-10,13,16,19-all-cis-tetraenoyl-CoA -> H2O + trans,cis,cis,cis,cis-2,10,13,16,19-docosapentaenoyl-CoA | endoplasmic reticulum | - | ELOVL1 | 10970790 Closed in the default model.
MAR03499: RE3169R | H+ + NADPH + trans,cis,cis,cis,cis-2,10,13,16,19-docosapentaenoyl-CoA -> 10,13,16,19-docosatetraenoyl-CoA + NADP+ | endoplasmic reticulum | 1.1.1.35 | ELOVL1 | 10970790 Closed in the default model.
MAR03516: RE3174R | 10,13,16,19-docosatetraenoyl-CoA + H+ + malonyl-CoA -> CO2 + CoA + 3-oxo-tetracosa-12,15,18,21-all-cis-tetraenoyl-CoA | endoplasmic reticulum | - | ELOVL5 or ELOVL1 or ELOVL6 or ELOVL2 | 10970790 Closed in the default model.
MAR03518: RE3175R | H+ + NADPH + 3-oxo-tetracosa-12,15,18,21-all-cis-tetraenoyl-CoA -> NADP+ + 3(S)-hydroxy-tetracosa-12,15,18,21-all-cis-tetraenoyl-CoA | endoplasmic reticulum | - | ELOVL1 | 10970790 Closed in the default model.
MAR03535: RE3176R | 3(S)-hydroxy-tetracosa-12,15,18,21-all-cis-tetraenoyl-CoA -> H2O + trans,cis,cis,cis,cis-2,12,15,18,21-tetracosapentaenoyl-CoA | endoplasmic reticulum | - | ELOVL1 | 10970790 Closed in the default model.
MAR03507: RE3173R | H+ + NADPH + trans,cis,cis,cis,cis-2,12,15,18,21-tetracosapentaenoyl-CoA -> 12,15,18,21-tetracosatetraenoyl-CoA + NADP+ | endoplasmic reticulum | - | ELOVL1 | 10970790 Closed in the default model.
MAR03404: RE3120R | (5Z,8Z,11Z,14Z,17Z)-eicosapentaenoyl-CoA + H+ + malonyl-CoA -> CO2 + CoA + 3-oxo-docosa-7,10,13,16,19-all-cis-pentaenoyl-CoA | endoplasmic reticulum | 1.2.1.48 | ELOVL5 or ELOVL1 or ELOVL6 or ELOVL2 | 10970790 Closed in the default model.
MAR03405: RE3121R | H+ + NADPH + 3-oxo-docosa-7,10,13,16,19-all-cis-pentaenoyl-CoA -> NADP+ + 3(S)-hydroxy-docosa-7,10,13,16,19-all-cis-pentaenoyl-CoA | endoplasmic reticulum | 6.2.1.24 | ELOVL1 | 10970790 Closed in the default model.